Inorganic Ion Transport and Metabolism in Bacteroides caccae
Subsystem of KBase model GCF_002222615.2, a genome-scale metabolic model of Bacteroides caccae. It holds 8 reactions and 13 genes.
The model file names no subsystems; reactions are grouped by the subsystem or pathway that their identifiers have in BiGG, VMH, KEGG or MetaCyc, so a group may be only a fragment of its pathway.

1. Cadmium-translocating P-type ATPase, EC 3.6.3.3, 3.6.3.46, 3.A.3.-.-
   H2O [cytosol] + ATP [cytosol] + Cd2+ [cytosol] -> ADP [cytosol] + Phosphate [cytosol] + H+ [cytosol] + Cd2+ [extracellular space]
   Genes: CGC64_RS11700 and CGC64_RS01205

2. iron (II) transport via ABC system
   H2O [cytosol] + ATP [cytosol] + Fe2+ [extracellular space] -> ADP [cytosol] + Phosphate [cytosol] + H+ [cytosol] + Fe2+ [cytosol]
   Genes: CGC64_RS16220

3. phosphate-transporting ATPase, EC 3.6.3.27, 3.A.1.7.-, 7.3.2.1
   H2O [cytosol] + ATP [cytosol] + Phosphate [extracellular space] <-> ADP [cytosol] + 2 Phosphate [cytosol] + H+ [cytosol]
   Genes: CGC64_RS14785 and CGC64_RS14795 and CGC64_RS14790 and CGC64_RS14800

4. zinc transport via ABC system, EC 3.A.1.15.-, 7.2.2.s
   H2O [cytosol] + ATP [cytosol] + Zn2+ [extracellular space] -> ADP [cytosol] + Phosphate [cytosol] + Zn2+ [cytosol] + H+ [cytosol]
   Genes: CGC64_RS03850 and CGC64_RS03845 and CGC64_RS00225

5. K(+)-importing ATPase, EC 3.6.3.10, 3.6.3.12, 7.2.2.d
   H2O [cytosol] + ATP [cytosol] + K+ [extracellular space] -> ADP [cytosol] + Phosphate [cytosol] + H+ [cytosol] + K+ [cytosol]
   Genes: CGC64_RS01030 or CGC64_RS01035 or CGC64_RS01025

6. ATP phosphohydrolase (ferric-ion-transporting), EC 3.6.3.30, 7.2.2.e
   H2O [cytosol] + ATP [cytosol] + fe3 [extracellular space] -> ADP [cytosol] + Phosphate [cytosol] + H+ [cytosol] + fe3 [cytosol]

7. Mercury (Hg+2) ABC transporter
   H2O [cytosol] + ATP [cytosol] + Hg2+ [cytosol] -> ADP [cytosol] + Phosphate [cytosol] + H+ [cytosol] + Hg2+ [extracellular space]
   Genes: CGC64_RS11700 and CGC64_RS01205

8. Hydrogen sulfide oxidation
   Sulfate + H+ -> 2 O2 + H2S  (cytosol)

Genes: CGC64_RS11700, CGC64_RS01205, CGC64_RS16220, CGC64_RS14785, CGC64_RS14795, CGC64_RS14790, CGC64_RS14800, CGC64_RS03850, CGC64_RS03845, CGC64_RS00225, CGC64_RS01030, CGC64_RS01035, CGC64_RS01025